Cardiolipin Biosynthesis CL(i-12:0/18:2(9Z,11Z)/a-21:0/25:0) (SMP0324000)

Organism: Mus musculus
Category: Metabolite Pathway / Metabolic

Description:
Cardiolipin (CL) is an important component of the inner mitochondrial membrane where it constitutes about 20% of the total lipid composition. It is essential for the optimal function of numerous enzymes that are involved in mitochondrial energy metabolism (Wikipedia). Cardiolipin biosynthesis occurs mainly in the mitochondria, but there also exists an alternative synthesis route for CDP-diacylglycerol that takes place in the endoplasmic reticulum. This second route may supplement this pathway. All membrane-localized enzymes are coloured dark green in the image. First, dihydroxyacetone phosphate (or glycerone phosphate) from glycolysis is used by the cytosolic enzyme glycerol-3-phosphate dehydrogenase [NAD(+)] to synthesize sn-glycerol 3-phosphate. Second, the mitochondrial outer membrane enzyme glycerol-3-phosphate acyltransferase esterifies an acyl-group to the sn-1 position of sn-glycerol 3-phosphate to form 1-acyl-sn-glycerol 3-phosphate (lysophosphatidic acid or LPA). Third, the enzyme 1-acyl-sn-glycerol-3-phosphate acyltransferase converts LPA into phosphatidic acid (PA or 1,2-diacyl-sn-glycerol 3-phosphate) by esterifying an acyl-group to the sn-2 position of the glycerol backbone. PA is then transferred to the inner mitochondrial membrane to continue cardiolipin synthesis. Fourth, magnesium-dependent phosphatidate cytidylyltransferase catalyzes the conversion of PA into CDP-diacylglycerol. Fifth, CDP-diacylglycerol--glycerol-3-phosphate 3-phosphatidyltransferase synthesizes phosphatidylglycerophosphate (PGP). Sixth, phosphatidylglycerophosphatase and protein-tyrosine phosphatase dephosphorylates PGP to form phosphatidylglycerol (PG). Last, cardiolipin synthase catalyzes the synthesis of cardiolipin by transferring a phosphatidyl group from a second CDP-diacylglycerol to PG. It requires a divalent metal cation cofactor.

Proteins:
Glycerol-3-phosphate dehydrogenase [NAD(+)], cytoplasmic (Gpd1, P13707); Glycerol-3-phosphate dehydrogenase [NAD(+)], cytoplasmic (Gpd1, Q5DTS5); 1-Acyl-sn-glycerol-3-phosphate acyltransferase epsilon (Agpat5, Q9D1E8); 1-acyl-sn-glycerol-3-phosphate acyltransferase epsilon (Agpat5, Q8CGN6); Phosphatidate cytidylyltransferase 2 (Cds2, Q99L43); Phosphatidate cytidylyltransferase 2 (Cds2, Q6NSU1); CDP-diacylglycerol--glycerol-3-phosphate 3-phosphatidyltransferase, mitochondrial (Pgs1, Q8BHF7); CDP-diacylglycerol--glycerol-3-phosphate 3-phosphatidyltransferase, mitochondrial (Pgs1, Q8R4R7); Phosphatidylglycerophosphatase and protein-tyrosine phosphatase 1 (Ptpmt1, Q66GT5); Phosphatidylglycerophosphatase and protein-tyrosine phosphatase 1 (Ptpmt1, Q9D622); Glycerol-3-phosphate acyltransferase; Cardiolipin synthase

Genes in the diagram:
Gpam, Crls1

Metabolites:
(9Z,11Z)-Octadecadienoyl-CoA; CDP-DG(i-12:0/18:2(9Z,11Z)); Coenzyme A; Cytidine monophosphate; Cytidine triphosphate; Dihydroxyacetone phosphate; Glycerol 3-phosphate; Hydrogen Ion; Isododecanoyl-CoA; LysoPA(i-12:0/0:0); NAD; NADH; PA(i-12:0/18:2(9Z,11Z)); PG(16:0/16:0); PGP(i-12:0/18:2(9Z,11Z)); Phosphate; Pyrophosphate; Water

Reactions among these elements:
1. Dihydroxyacetone phosphate + NADH => Glycerol 3-phosphate + NAD; catalyst: Glycerol-3-phosphate dehydrogenase [NAD(+)], cytoplasmic (Gpd1)
2. Isododecanoyl-CoA + Glycerol 3-phosphate => Coenzyme A + LysoPA(i-12:0/0:0); catalyst: Glycerol-3-phosphate acyltransferase
3. LysoPA(i-12:0/0:0) + (9Z,11Z)-Octadecadienoyl-CoA => PA(i-12:0/18:2(9Z,11Z)) + Coenzyme A; catalyst: 1-Acyl-sn-glycerol-3-phosphate acyltransferase epsilon
4. Cytidine triphosphate + PA(i-12:0/18:2(9Z,11Z)) => Pyrophosphate + CDP-DG(i-12:0/18:2(9Z,11Z)); catalyst: Phosphatidate cytidylyltransferase 2
5. CDP-DG(i-12:0/18:2(9Z,11Z)) + Glycerol 3-phosphate => PGP(i-12:0/18:2(9Z,11Z)) + Cytidine monophosphate; catalyst: CDP-diacylglycerol--glycerol-3-phosphate 3-phosphatidyltransferase, mitochondrial

References:
PMID 3027100, PMID 3755721, PMID 3015943, PMID 1721057, PMID 16682971, PMID 16141072